Arginine and proline metabolism in Staphylococcus aureus M0171
Subsystem of AGORA2 Staphylococcus aureus M0171, a genome-scale metabolic model of Staphylococcus aureus M0171, version 2.01. It holds 24 reactions and 25 genes.

1. 5-deoxyadenosine nuclosidase (5DOAN)
   5-Deoxyadenosine + Water -> 5-deoxyribose + Adenine  (cytosol)

2. acetylornithine transaminase (ACOTA), EC 2.6.1.11
   N(2)-acetyl-L-ornithine + 2-Oxoglutarate <-> 2-acetamido-5-oxopentanoate + L-glutamate  (cytosol)
   Genes: 1224920.3.740_7.peg

3. ornithine transacetylase (ORNTAC), EC 2.3.1.35
   N(2)-acetyl-L-ornithine + L-glutamate <-> N-acetyl-L-glutamate(2-) + Ornithine  (cytosol)
   Genes: 1224920.3.2588_17.peg

4. acetylglutamate kinase (ACGK), EC 2.7.2.8
   N-acetyl-L-glutamate(2-) + ATP -> N-acetyl-L-gamma-glutamyl phosphate(3-) + ADP  (cytosol)
   Genes: 1224920.3.739_19_1.peg

5. ornithine transaminase (ORNTA), EC 2.6.1.13
   2-Oxoglutarate + Ornithine -> L-Glutamate 5-semialdehyde + L-glutamate  (cytosol)
   Genes: B953_RS07840

6. Adenosylmethionine Decarboxylase (ADMDC), EC 4.1.1.50
   S-Adenosyl-L-methionine + proton -> S-Adenosylmethioninamine + Carbon dioxide  (cytosol)

7. allophanate hydrolase (ALPHNH), EC 3.5.1.54
   Allophanate + Water + 3 proton -> 2 Carbon dioxide + 2 Ammonium  (cytosol)
   Genes: (B953_RS15075 or B953_RS10485) and (B953_RS10490 or B953_RS15070)

8. amidase (AMID), EC 3.5.1.4
   4-Guanidinobutanamide + Water -> 4-Guanidinobutanoate + Ammonium  (cytosol)
   Genes: B953_RS17225

9. amidase (AMID2), EC 3.5.1.4
   Water + 2-Phenylacetamide -> Ammonium + phenylacetate  (cytosol)
   Genes: B953_RS17225

10. amidase (AMID4), EC 3.5.1.4
   Acetamide + Water -> Acetate + Ammonium  (cytosol)
   Genes: B953_RS17225

11. amidase (AMID5), EC 3.5.1.4
   Acrylamide + Water -> acrylate + Ammonium  (cytosol)
   Genes: B953_RS17225

12. Arginine deiminase (ARGDA), EC 3.5.3.6
   L-arginine + Water -> L-citrulline + Ammonium  (cytosol)
   Genes: B953_RS06620

13. arginine decarboxylase (ARGDC), EC 4.1.1.19
   L-arginine + proton -> agmatinium(2+) + Carbon dioxide  (cytosol)
   Genes: B953_RS09170

14. agmatinase (AGMT), EC 3.5.3.11
   agmatinium(2+) + Water -> Putrescine + Urea  (cytosol)

15. urease (UREA), EC 3.5.1.5
   Water + 2 proton + Urea -> Carbon dioxide + 2 Ammonium  (cytosol)
   Genes: (B953_RS04910 and B953_RS04915 and B953_RS04920) or (B953_RS04940 and B953_RS04925 and B953_RS04930 and B953_RS04935)

16. Carbamate kinase (CBMKr), EC 2.7.2.2
   ATP + Carbon dioxide + Ammonium <-> ADP + Carbamoyl phosphate + 2 proton  (cytosol)
   Genes: B953_RS06605 or B953_RS12605

17. L-Erythro-4-Hydroxyglutamate:2-Oxoglutarate Aminotransferase (EHGLAT), EC 2.6.1.1
   2-Oxoglutarate + erythro-4-hydroxy-L-glutamate(1-) -> 4-hydroxy-2-oxoglutarate(2-) + L-glutamate  (cytosol)
   Genes: B953_RS16875

18. methylthioadenosine nucleosidase (MTAN), EC 3.2.2.16
   5-Methylthioadenosine + Water -> 5-Methylthio-D-ribose + Adenine  (cytosol)
   Genes: B953_RS15020 and B953_RS15020

19. Nitric Oxide Synthase (Intermediate Forming) (NOS1), EC 1.14.13.39
   L-arginine + proton + Nicotinamide adenine dinucleotide phosphate - reduced + O2 -> Water + Nicotinamide adenine dinucleotide phosphate + N-(omega)-Hydroxyarginine  (cytosol)
   Genes: B953_RS16730

20. N-(omega)-Hydroxyarginine,NADPH:oxygen oxidoreductase (nitric-oxide-forming) (NWHARGOX), EC 1.14.13.165
   Nicotinamide adenine dinucleotide phosphate - reduced + 2 N-(omega)-Hydroxyarginine + 2 O2 -> 2 L-citrulline + 2 Water + proton + Nicotinamide adenine dinucleotide phosphate + 2 Nitric oxide  (cytosol)
   Genes: B953_RS16730

21. L-ProlineNADP+ 5-oxidoreductase (P5CRyr), EC 1.5.1.2
   Nicotinamide adenine dinucleotide phosphate + L-proline <-> 1-Pyrroline-5-carboxylate + 2 proton + Nicotinamide adenine dinucleotide phosphate - reduced  (cytosol)
   Genes: B953_RS14555

22. L-ProlineNAD+ 5-Oxidoreductase (PRO1x), EC 1.5.1.2, 1.5.99.8
   Nicotinamide adenine dinucleotide + L-proline -> 1-Pyrroline-5-carboxylate + 2 proton + Nicotinamide adenine dinucleotide - reduced  (cytosol)
   Genes: B953_RS14555

23. Proline Dehydrogenase (PROD2), EC 1.5.-.-, 1.5.99.8
   Flavin adenine dinucleotide oxidized + L-proline -> 1-Pyrroline-5-carboxylate + Flavin adenine dinucleotide reduced + proton  (cytosol)
   Genes: B953_RS15815

24. Proline dehydrogenase (trans-4-Hydroxy-L-proline) (PROD3), EC 1.5.99.8
   trans-4-hydroxy-L-proline + Flavin adenine dinucleotide oxidized <-> L-1-Pyrroline-3-hydroxy-5-carboxylate + Flavin adenine dinucleotide reduced + proton  (cytosol)
   Genes: B953_RS15815